iGEL601 (margu2/iGEL604-GEM): Ubiquinone and other terpenoid-quinone biosynthesis
Organism: an organism or community that the file does not name
10 reactions and 11 genes.
The model file names no subsystems; reactions are grouped by the subsystem or pathway that their identifiers have in BiGG, VMH, KEGG or MetaCyc, so a group may be only a fragment of its pathway.

- 2-Oxoglutarate + L-Tyrosine <-> L-Glutamate + 3-(4-Hydroxyphenyl)pyruvate. L-tyrosine:2-oxoglutarate aminotransferase, encoded by IB49_02630 or IB49_06635 or IB49_03080. KEGG R00734.
- ATP + CoA + 4-Coumarate <-> Diphosphate + AMP + p-Coumaroyl-CoA. 4-Coumarate:CoA ligase (AMP-forming), encoded by IB49_05325. KEGG R01616.
- S-Adenosyl-L-methionine + 2-Octaprenyl-6-methoxy-1,4-benzoquinone <-> S-Adenosyl-L-homocysteine + H+ + 2-Octaprenyl-3-methyl-6-methoxy-1,4-benzoquinone. R04990, encoded by IB49_02830. KEGG R04990.
- 2-Oxoglutarate + H+ + Isochorismate <-> CO2 + 2-Succinyl-5-enolpyruvyl-6-hydroxy-3-cyclohexene-1-carboxylate. 2-succinyl-5-enolpyruvyl-6-hydroxy-3-cyclohexene-1-carboxylate synthase, encoded by IB49_06255. KEGG R08165.
- 2-Succinyl-5-enolpyruvyl-6-hydroxy-3-cyclohexene-1-carboxylate -> Pyruvate + (1R,6R)-6-Hydroxy-2-succinylcyclohexa-2,4-diene-1-carboxylate. 2-succinyl-6-hydroxy-2,4-cyclohexadiene-1-carboxylate synthase, encoded by IB49_06255. KEGG R08166.
- (1R,6R)-6-Hydroxy-2-succinylcyclohexa-2,4-diene-1-carboxylate -> H2O + 2-Succinylbenzoate. (1R,6R)-6-hydroxy-2-succinylcyclohexa-2,4-diene-1-carboxylate hydrolyase (2-succinylbenzoate-forming), encoded by IB49_14910. KEGG R04031.
- ATP + CoA + 2-Succinylbenzoate <-> Diphosphate + AMP + 2-Succinylbenzoyl-CoA. O-Succinylbenzoate:CoA ligase (AMP-forming), encoded by IB49_06240. KEGG R04030.
- H+ + 2-Succinylbenzoyl-CoA -> H2O + 1,4-Dihydroxy-2-naphthoyl-CoA. 4-(2-carboxyphenyl)-4-oxobutanoyl-CoA dehydratase (cyclizing), encoded by IB49_06250. KEGG R07263.
- H2O + 6-Amino-6-deoxyfutalosine -> Adenine + Dehypoxanthine futalosine. 6-amino-6-deoxyfutalosine ribohydrolase, encoded by IB49_04580. KEGG R10668.
- 1,4-Dihydroxy-2-naphthoate + all-trans-Polyprenyl diphosphate -> CO2 + Diphosphate + Demethylmenaquinol. all-trans-polyprenyl-diphosphate:1,4-dihydroxy-2-naphthoate polyprenyltransferase, encoded by IB49_06270. KEGG R10757.